Transport, Outer Membrane Porin in Veillonella seminalis ACS 216 V Col6b
Subsystem of EMBL GEMs Veillonella seminalis ACS 216 V Col6b, a genome-scale metabolic model of Veillonella seminalis ACS 216 V Col6b. It holds 35 reactions and 1 gene.
The model file names no subsystems; reactions are grouped by the subsystem or pathway that their identifiers have in BiGG, VMH, KEGG or MetaCyc, so a group may be only a fragment of its pathway.

1. LalaDgluMdapDala (pentapeptide) transport via diffusion (extracellular to periplasm) (4PEPTtex)
   L-alanine-D-glutamate-meso-2,6-diaminoheptanedioate-D-alanine [extracellular space] <=> L-alanine-D-glutamate-meso-2,6-diaminoheptanedioate-D-alanine [periplasm]

2. 5-Dehydro-D-gluconate transport via diffusion (extracellular to periplasm) (5DGLCNtex)
   5-Dehydro-D-gluconate [extracellular space] <=> 5-Dehydro-D-gluconate [periplasm]

3. Adenine transport via diffusion (extracellular to periplasm) (ADEtex)
   Adenine [extracellular space] <=> Adenine [periplasm]

4. L-alanine transport via diffusion (extracellular to periplasm) (ALAtex)
   L-Alanine [extracellular space] <=> L-Alanine [periplasm]

5. GlcNAc-anhMurNAc transport via diffusion (extracellular to periplasm) (ANHGMtex)
   N-Acetyl-D-glucosamine(anhydrous)N-Acetylmuramic acid [extracellular space] <=> N-Acetyl-D-glucosamine(anhydrous)N-Acetylmuramic acid [periplasm]

6. L-arginine transport via diffusion (extracellular to periplasm) (ARGtex)
   L-Arginine [extracellular space] <=> L-Arginine [periplasm]

7. L-asparagine transport via diffusion (extracellular to periplasm) (ASNtex)
   L-Asparagine [extracellular space] <=> L-Asparagine [periplasm]

8. Beta-alanine transport via diffusion (extracellular to periplasm) (BALAtex)
   Beta-Alanine [extracellular space] <=> Beta-Alanine [periplasm]

9. Cadmium (Cd+2) transport via diffusion (extracellular to periplasm) (CD2tex)
   Cadmium [extracellular space] <=> Cadmium [periplasm]

10. Citrate transport via diffusion (extracellular to periplasm) (CITtex)
   Citrate [extracellular space] <=> Citrate [periplasm]

11. Chloride (Cl-1) transport via diffusion (extracellular to periplasm) (CLtex)
   Chloride [extracellular space] <=> Chloride [periplasm]

12. Copper (Cu+1) transport via diffusion (extracellular to periplasm) (CUtex)
   Cu+ [extracellular space] <=> Cu+ [periplasm]

13. D-serine transport via diffusion (extracellular to periplasm) (DSERtex)
   D-Serine [extracellular space] <=> D-Serine [periplasm]

14. L-fucose transport via diffusion (extracellular to periplasm) (FUCtex)
   L-Fucose [extracellular space] <=> L-Fucose [periplasm]

15. Glycero-3-phosphoethanolamine transport via diffusion (extracellular to periplasm) (G3PEtex)
   Sn-Glycero-3-phosphoethanolamine [extracellular space] <=> Sn-Glycero-3-phosphoethanolamine [periplasm]

16. D-galacturonate transport via diffusion (extracellular to periplasm) (GALURtex)
   D-Galacturonate [extracellular space] <=> D-Galacturonate [periplasm]

17. L-glutamine transport via diffusion (extracellular to periplasm) (GLNtex)
   L-Glutamine [extracellular space] <=> L-Glutamine [periplasm]

18. Glycerol-3-phosphate transport via diffusion (extracellular to periplasm) (GLYC3Ptex)
   Glycerol 3-phosphate [extracellular space] <=> Glycerol 3-phosphate [periplasm]

19. Glycine transport via diffusion (extracellular to periplasm) (GLYtex)
   Glycine [extracellular space] <=> Glycine [periplasm]

20. H2O transport via diffusion (extracellular to periplasm) (H2Otex)
   H2O [extracellular space] <=> H2O [periplasm]
   Genes: WP_051018230.1 (can also be spontaneous)

21. H2s transport via diffusion (extracellular to periplasm) (H2Stex)
   Hydrogen sulfide [extracellular space] <=> Hydrogen sulfide [periplasm]

22. Hypoxanthine transport via diffusion (extracellular to periplasm) (HYXNtex)
   Hypoxanthine [extracellular space] <=> Hypoxanthine [periplasm]

23. L-idonate transport via diffusion (extracellular to periplasm) (IDONtex)
   L-Idonate [extracellular space] <=> L-Idonate [periplasm]

24. Ammonia transport via diffusion (extracellular to periplasm) (NH4tex)
   Ammonium [extracellular space] <=> Ammonium [periplasm]
   Genes: none (spontaneous)

25. Nitrate transport via diffusion (extracellular to periplasm) (NO3tex)
   Nitrate [extracellular space] <=> Nitrate [periplasm]

26. Ornithine transport via diffusion (extracellular to periplasm) (ORNtex)
   Ornithine [extracellular space] <=> Ornithine [periplasm]

27. L-phenylalanine transport via diffusion (extracellular to periplasm) (PHEtex)
   L-Phenylalanine [extracellular space] <=> L-Phenylalanine [periplasm]

28. Propionate transport via diffusion (PPAtex)
   Propionate (n-C3:0) [extracellular space] <=> Propionate (n-C3:0) [periplasm]

29. Phosphonate transport via diffusion (extracellular to periplasm) (PPTtex)
   Phosphonate [extracellular space] <=> Phosphonate [periplasm]

30. L-proline transport via diffusion (extracellular to periplasm) (PROtex)
   L-Proline [extracellular space] <=> L-Proline [periplasm]

31. Spermidine transport via diffusion (extracellular to periplasm) (SPMDtex)
   Spermidine [extracellular space] <=> Spermidine [periplasm]

32. Tartrate transport via diffusion (extracellular to periplasm) (TARTRtex)
   L-tartrate [extracellular space] <=> L-tartrate [periplasm]

33. L-threonine transport via diffusion (extracellular to periplasm) (THRtex)
   L-Threonine [extracellular space] <=> L-Threonine [periplasm]

34. L-tryptophan transport via diffusion (extracellular to periplasm) (TRPtex)
   L-Tryptophan [extracellular space] <=> L-Tryptophan [periplasm]

35. Uracil transport via diffusion (extracellular to periplasm) (URAtex)
   Uracil [extracellular space] <=> Uracil [periplasm]